The Consensus Genome-Scale Metabolic Model of Yeast (hongzhonglu/digital_cell_course): Beta-alanine metabolism
Organism: Saccharomyces cerevisiae S288C
4 reactions and 3 genes.

reaction | equation | compartment | EC | gene rule | PMID
aldehyde dehydrogenase (3-aminopropanal, NAD) | 3-aminopropanal + H2O + NAD => beta-alanine + 2 H+ + NADH | cytoplasm | 1.2.1.3 | HFD1 or ALD3 or ALD2 | 12586697
beta-alanine:2-oxoglutarate aminotransferase | 2-oxoglutarate + beta-alanine <=> L-glutamate + 3-oxopropanoate | cytoplasm | 2.6.1.19, 2.6.1.55 | - | -
3-Oxopropanoate:NAD+ oxidoreductase (decarboxylating, CoA-acetylating) | CoA + NAD + 3-oxopropanoate => acetyl-CoA + CO2 + NADH | cytoplasm | 1.2.1.-, 1.2.1.18, 1.2.1.27 | - | -
3-Oxopropanoate:NADP+ oxidoreductase (decarboxylating, CoA-acetylating) | CoA + NADP(+) + 3-oxopropanoate => acetyl-CoA + CO2 + NADPH | cytoplasm | 1.2.1.-, 1.2.1.18 | - | -